Tryptophan metabolism in Streptococcus pneumoniae GA47033
Subsystem of AGORA2 Streptococcus pneumoniae GA47033, a genome-scale metabolic model of Streptococcus pneumoniae GA47033, version 2.01. It holds 8 reactions and 11 genes.

1. anthranilate synthase (ANS), EC 4.1.3.27
   chorismate + L-glutamine → anthranilate + L-glutamate + proton + Pyruvate  (cytosol)
   Genes: 760828.3.1258_2.peg or 760828.3.1259_1.peg

2. anthranilate phosphoribosyltransferase (ANPRT), EC 2.4.2.18
   anthranilate + 5-Phospho-alpha-D-ribose 1-diphosphate → Diphosphate + N-(5-Phospho-D-ribosyl)anthranilate  (cytosol)
   Genes: 760828.3.1257_5.peg

3. phosphoribosylanthranilate isomerase (PRAI), EC 5.3.1.24
   N-(5-Phospho-D-ribosyl)anthranilate ⇌ 1-(2-Carboxyphenylamino)-1-deoxy-D-ribulose 5-phosphate  (cytosol)
   Genes: 760828.3.1255_6.peg

4. indole-3-glycerol-phosphate synthase (IGPS), EC 4.1.1.48
   1-(2-Carboxyphenylamino)-1-deoxy-D-ribulose 5-phosphate + proton → C-(3-Indolyl)-glycerol 3-phosphate + Carbon dioxide + Water  (cytosol)
   Genes: 760828.3.1256_9.peg

5. tryptophan synthase (indoleglycerol phosphate) (TRPS1), EC 4.2.1.20
   C-(3-Indolyl)-glycerol 3-phosphate + L-serine → Glyceraldehyde 3-phosphate + Water + L-tryptophan  (cytosol)
   Genes: 760828.3.1253_10.peg or 760828.3.1254_11.peg

6. (1S,2R)-1-C-(indol-3-yl)glycerol 3-phosphate (TRPS3r), EC 4.2.1.20
   C-(3-Indolyl)-glycerol 3-phosphate ⇌ Glyceraldehyde 3-phosphate + Indole  (cytosol)
   Genes: SPAR87_RS09380 and SPAR87_RS09385

7. tryptophan synthase (indole) (TRPS2), EC 4.2.1.122, 4.2.1.20
   Indole + L-serine → Water + L-tryptophan  (cytosol)
   Genes: SPAR87_RS09385 and SPAR87_RS09380

8. anthranilate synthase 2 (ANS2), EC 4.1.3.27
   chorismate + Ammonium → anthranilate + Water + proton + Pyruvate  (cytosol)
   Genes: SPAR87_RS09405 and SPAR87_RS09410